A KEGG organism pathway
Organism: Phlebotomus papatasi (Eukaryotes > Animals > Insects > Diptera)
Projected from a reference pathway through KEGG orthologs, so not all of it need apply to this organism.
Only part of this genome's gene assignments is listed here. (part 2 of 2)

Further reactions:
  Links Triacylglycerol and 1,2-Diacyl-sn-glycerol. Triacylglycerol + CoA <=> 1,2-Diacyl-sn-glycerol + Acyl-CoA (R02251, EC 2.3.1.20). Catalysed by diacylglycerol O-acyltransferase 1: mdy (129807192).
  Phosphatidylcholine <=> (9Z,12Z,15Z)-Octadecatrienoic acid. Phosphatidylcholine + H2O <=> 1-Acyl-sn-glycero-3-phosphocholine + (9Z,12Z,15Z)-Octadecatrienoic acid (R07859, EC 3.1.1.4). Catalysed by secretory phospholipase A2: 129803272, 129806369, GXIVsPLA2 (129807942); calcium-independent phospholipase A2: iPLA2-VIA (129800732).
  Phosphatidylethanolamine <=> 1,2-Diacyl-sn-glycerol. Phosphatidylethanolamine + H2O <=> 1,2-Diacyl-sn-glycerol + Ethanolamine phosphate (R02052, EC 3.1.4.62). Catalysed by sphingomyelin synthase / ceramide phosphoethanolamine synthase / phosphatidylethanolamine phospholipase C: 129806154; ceramide phosphoethanolamine synthase / phosphatidylethanolamine phospholipase C: 129804461.
  Phosphatidylethanolamine <=> 1,2-Diacyl-sn-glycerol. CDP-ethanolamine + 1,2-Diacyl-sn-glycerol <=> CMP + Phosphatidylethanolamine (R02057, EC 2.7.8.1). Catalysed by ethanolaminephosphotransferase: 129803791, 129807073; choline/ethanolamine phosphotransferase: bbc (129802945).
  ADP <=> ATP. ATP + NDP <=> ADP + Nucleoside triphosphate (R00331, EC 2.7.4.6). Catalysed by nucleoside-diphosphate kinase: nmdyn-D7 (129801553), awd (129801601).
  L-Ornithine <=> L-Glutamate 5-semialdehyde. L-Ornithine + 2-Oxoglutarate <=> L-Glutamate 5-semialdehyde + L-Glutamate (R00667, EC 2.6.1.13). Catalysed by ornithine--oxo-acid transaminase: Oat (129803038).
  L-Glutamate 5-semialdehyde <=> L-Glutamyl 5-phosphate. L-Glutamate 5-semialdehyde + Orthophosphate + NADP+ <=> L-Glutamyl 5-phosphate + NADPH + H+ (R03313, EC 1.2.1.41). Catalysed by delta-1-pyrroline-5-carboxylate synthetase: P5CS.
  S-Adenosylmethioninamine + Putrescine <=> Spermidine. S-Adenosylmethioninamine + Putrescine <=> 5'-Methylthioadenosine + Spermidine (R01920, EC 2.5.1.16). Catalysed by spermidine synthase: SpdS (129798400).
  sn-Glycerol 3-phosphate <=> Glycerone phosphate. sn-Glycerol 3-phosphate + NAD+ <=> Glycerone phosphate + NADH + H+ (R00842, EC 1.1.1.8). Catalysed by glycerol-3-phosphate dehydrogenase (NAD+): Gpdh1 (129798941).
  sn-Glycerol 3-phosphate <=> Glycerone phosphate. sn-Glycerol 3-phosphate + FAD <=> Glycerone phosphate + FADH2 (R00848, EC 1.1.5.3). Catalysed by glycerol-3-phosphate dehydrogenase: Gpo1 (129804079).
  sn-Glycerol 3-phosphate <=> 1-Acyl-sn-glycerol 3-phosphate. sn-Glycerol 3-phosphate + Acyl-CoA <=> 1-Acyl-sn-glycerol 3-phosphate + CoA (R00851, EC 2.3.1.15). Catalysed by glycerol-3-phosphate O-acyltransferase 1/2: mino (129799946); glycerol-3-phosphate O-acyltransferase 3/4: Gpat4 (129802020).
  D-Ribulose 5-phosphate <=> D-Xylulose 5-phosphate (R01529, EC 5.1.3.1). Catalysed by ribulose-phosphate 3-epimerase: Rpe (129804681).
  4-Hydroxy-3-polyprenylbenzoate <=> 3,4-Dihydroxy-5-polyprenylbenzoate. 4-Hydroxy-3-polyprenylbenzoate + 2 Reduced [2Fe-2S] ferredoxin + Oxygen + 2 H+ <=> 3,4-Dihydroxy-5-polyprenylbenzoate + 2 Oxidized [2Fe-2S] ferredoxin + H2O (R08770, EC 1.14.15.45). Catalysed by 4-hydroxy-3-polyprenylbenzoate 5-hydroxylase / 2-methoxy-6-polyprenylphenol 4-hydroxylase: Coq6 (129809262).
  3,4-Dihydroxy-5-polyprenylbenzoate <=> 3-Methoxy-4-hydroxy-5-polyprenylbenzoate. 3,4-Dihydroxy-5-polyprenylbenzoate + S-Adenosyl-L-methionine <=> 3-Methoxy-4-hydroxy-5-polyprenylbenzoate + S-Adenosyl-L-homocysteine (R08771, EC 2.1.1.114). Catalysed by polyprenyldihydroxybenzoate methyltransferase / 3-demethylubiquinol 3-O-methyltransferase: Coq3 (129803110).
  3-Methoxy-4-hydroxy-5-polyprenylbenzoate <=> 2-Polyprenyl-6-methoxyphenol. 3-Methoxy-4-hydroxy-5-polyprenylbenzoate <=> 2-Polyprenyl-6-methoxyphenol + CO2 (R08772, EC 4.1.1.130). Catalysed by 4-hydroxy-3-methoxy-5-polyprenylbenzoate decarboxylase: 129804383.
  2-Polyprenyl-6-methoxyphenol <=> 2-Polyprenyl-6-methoxy-1,4-benzoquinone. 2-Polyprenyl-6-methoxyphenol + Oxygen <=> 2-Polyprenyl-6-methoxy-1,4-benzoquinone + H2O (R08773, EC 1.14.13.-). Catalysed by 4-hydroxy-3-polyprenylbenzoate 5-hydroxylase / 2-methoxy-6-polyprenylphenol 4-hydroxylase: Coq6.
  2-Polyprenyl-3-methyl-5-hydroxy-6-methoxy-1,4-benzoquinone <=> Ubiquinone. 2-Polyprenyl-3-methyl-5-hydroxy-6-methoxy-1,4-benzoquinone + S-Adenosyl-L-methionine <=> Ubiquinone + S-Adenosyl-L-homocysteine (R08781, EC 2.1.1.64). Catalysed by polyprenyldihydroxybenzoate methyltransferase / 3-demethylubiquinol 3-O-methyltransferase: Coq3.
  2-Polyprenyl-3-methyl-6-methoxy-1,4-benzoquinone <=> 2-Polyprenyl-3-methyl-5-hydroxy-6-methoxy-1,4-benzoquinone. 2-Polyprenyl-3-methyl-6-methoxy-1,4-benzoquinone + NADH + Oxygen <=> 2-Polyprenyl-3-methyl-5-hydroxy-6-methoxy-1,4-benzoquinone + NAD+ + H2O (R13408, EC 1.14.13.253). Catalysed by 3-demethoxyubiquinone 3-hydroxylase (NADH): Coq7 (129807893).
  D-Fructose 6-phosphate <=> D-Fructose 1,6-bisphosphate. ATP + D-Fructose 6-phosphate <=> ADP + D-Fructose 1,6-bisphosphate (R00756, EC 2.7.1.11). Catalysed by 6-phosphofructokinase 1: Pfk (129804315).
  D-Fructose 1,6-bisphosphate <=> Glycerone phosphate + D-Glyceraldehyde 3-phosphate (R01068, EC 4.1.2.13). Catalysed by fructose-bisphosphate aldolase, class I: Ald1 (129801211).
  D-Glyceraldehyde 3-phosphate <=> Glycerone phosphate (R01015, EC 5.3.1.1). Catalysed by triosephosphate isomerase (TIM): Tpi (129798718).
  D-Glyceraldehyde 3-phosphate <=> 3-Phospho-D-glyceroyl phosphate. D-Glyceraldehyde 3-phosphate + Orthophosphate + NAD+ <=> 3-Phospho-D-glyceroyl phosphate + NADH + H+ (R01061, EC 1.2.1.12). Catalysed by glyceraldehyde 3-phosphate dehydrogenase (phosphorylating): 129808197.
  D-Glyceraldehyde 3-phosphate + D-Fructose 6-phosphate <=> D-Erythrose 4-phosphate + D-Xylulose 5-phosphate. D-Fructose 6-phosphate + D-Glyceraldehyde 3-phosphate <=> D-Erythrose 4-phosphate + D-Xylulose 5-phosphate (R01067, EC 2.2.1.1). Catalysed by transketolase: 129804202.
  D-Glyceraldehyde 3-phosphate + Sedoheptulose 7-phosphate <=> D-Xylulose 5-phosphate + D-Ribose 5-phosphate. Sedoheptulose 7-phosphate + D-Glyceraldehyde 3-phosphate <=> D-Ribose 5-phosphate + D-Xylulose 5-phosphate (R01641, EC 2.2.1.1). Catalysed by transketolase: 129804202.
  D-Ribose 5-phosphate <=> 5-Phospho-alpha-D-ribose 1-diphosphate. ATP + D-Ribose 5-phosphate <=> AMP + 5-Phospho-alpha-D-ribose 1-diphosphate (R01049, EC 2.7.6.1). Catalysed by ribose-phosphate pyrophosphokinase: Prps (129802385).
  D-Ribose 5-phosphate <=> D-Ribulose 5-phosphate (R01056, EC 5.3.1.6). Catalysed by ribose 5-phosphate isomerase A: Rpi (129809449).
  D-Glyceraldehyde 3-phosphate + Sedoheptulose 7-phosphate <=> D-Erythrose 4-phosphate + D-Fructose 6-phosphate. Sedoheptulose 7-phosphate + D-Glyceraldehyde 3-phosphate <=> D-Erythrose 4-phosphate + D-Fructose 6-phosphate (R08575, EC 2.2.1.2). Catalysed by transaldolase: Taldo (129797886).
  D-Fructose 6-phosphate <=> D-Fructose 1,6-bisphosphate. D-Fructose 1,6-bisphosphate + H2O <=> D-Fructose 6-phosphate + Orthophosphate (R00762, EC 3.1.3.11). Catalysed by fructose-1,6-bisphosphatase I: fbp (129808016).
  2-Oxoadipate <=> Glutaryl-CoA. 2-Oxoadipate + CoA + NAD+ <=> Glutaryl-CoA + CO2 + NADH + H+ (R01933, EC 1.2.1.-). Catalysed by dihydrolipoyl dehydrogenase: 129803026; 2-oxoglutarate dehydrogenase E2 component (dihydrolipoamide succinyltransferase): 129807288; 2-oxoadipate dehydrogenase E1 component: 129807529.
  Glutaryl-CoA <=> Crotonoyl-CoA. Glutaryl-CoA + Electron-transferring flavoprotein <=> Crotonoyl-CoA + Reduced electron-transferring flavoprotein + CO2 (R02488, EC 1.3.8.6). Catalysed by glutaryl-CoA dehydrogenase: 129807016.
  L-2-Aminoadipate 6-semialdehyde <=> N6-(L-1,3-Dicarboxypropyl)-L-lysine. N6-(L-1,3-Dicarboxypropyl)-L-lysine + NAD+ + H2O <=> L-Glutamate + L-2-Aminoadipate 6-semialdehyde + NADH + H+ (R02313, EC 1.5.1.9). Catalysed by alpha-aminoadipic semialdehyde synthase: LKRSDH (129807038).
  N6-(L-1,3-Dicarboxypropyl)-L-lysine <=> L-Lysine. N6-(L-1,3-Dicarboxypropyl)-L-lysine + NADP+ + H2O <=> L-Lysine + 2-Oxoglutarate + NADPH + H+ (R00716, EC 1.5.1.8). Catalysed by alpha-aminoadipic semialdehyde synthase: LKRSDH.
  L-2-Aminoadipate <=> L-2-Aminoadipate 6-semialdehyde. L-2-Aminoadipate 6-semialdehyde + NAD+ + H2O <=> L-2-Aminoadipate + NADH + H+ (R03102, EC 1.2.1.31). Catalysed by aldehyde dehydrogenase family 7 member A1: Aldh7A1.
  L-2-Aminoadipate <=> L-2-Aminoadipate 6-semialdehyde. L-2-Aminoadipate 6-semialdehyde + NADP+ + H2O <=> L-2-Aminoadipate + NADPH + H+ (R03103, EC 1.2.1.31). Catalysed by aldehyde dehydrogenase family 7 member A1: Aldh7A1.
  Cephalosporin C <=> (7R)-7-(5-Carboxy-5-oxopentanoyl)aminocephalosporinate. Cephalosporin C + H2O + Oxygen <=> (7R)-7-(5-Carboxy-5-oxopentanoyl)aminocephalosporinate + Ammonia + Hydrogen peroxide (R07400, EC 1.4.3.3). Catalysed by D-amino-acid oxidase: Daao2 (129805403).
  S-Adenosyl-L-methionine <=> S-Adenosylmethioninamine. S-Adenosyl-L-methionine + H+ <=> S-Adenosylmethioninamine + CO2 (R00178, EC 4.1.1.50). Catalysed by S-adenosylmethionine decarboxylase: SamDC (129803708).
  L-Arginine <=> Urea + L-Ornithine. L-Arginine + H2O <=> L-Ornithine + Urea (R00551, EC 3.5.3.1). Catalysed by arginase: arg (129803449).
  L-Arginine <=> L-Citrulline. 2 L-Arginine + 4 Oxygen + 3 NADPH + 3 H+ <=> 2 Nitric oxide + 2 L-Citrulline + 3 NADP+ + 4 H2O (R00557, EC 1.14.13.39). Catalysed by nitric-oxide synthase, brain: Nos (129807222).
  Isocitrate <=> Oxalosuccinate. Isocitrate + NADP+ <=> Oxalosuccinate + NADPH + H+ (R01899, EC 1.1.1.42). Catalysed by isocitrate dehydrogenase: 129799720.
  Oxalosuccinate <=> 2-Oxoglutarate. Oxalosuccinate <=> 2-Oxoglutarate + CO2 (R00268, EC 1.1.1.42). Catalysed by isocitrate dehydrogenase: 129799720.
  (S)-Malate <=> Fumarate. (S)-Malate <=> Fumarate + H2O (R01082, EC 4.2.1.2). Catalysed by fumarate hydratase, class II: 129801158.
  D-Glucose 1-phosphate <=> alpha-D-Glucose 6-phosphate (R00959, EC 5.4.2.2). Catalysed by phosphoglucomutase: Pgm1 (129800822); phosphoglucomutase / phosphopentomutase: Pgm2a (129807051).
  alpha-D-Glucose 6-phosphate <=> beta-D-Glucose 6-phosphate (R02739, EC 5.1.3.15, 5.3.1.9). Catalysed by glucose-6-phosphate 1-epimerase: 129808283; glucose-6-phosphate isomerase: Pgi (129800906).
  beta-D-Glucose 6-phosphate <=> D-Glucono-1,5-lactone 6-phosphate. beta-D-Glucose 6-phosphate + NADP+ <=> D-Glucono-1,5-lactone 6-phosphate + NADPH + H+ (R02736, EC 1.1.1.363, 1.1.1.49). Catalysed by glucose-6-phosphate 1-dehydrogenase: Zw (129808129).
  D-Glucono-1,5-lactone 6-phosphate <=> 6-Phospho-D-gluconate. D-Glucono-1,5-lactone 6-phosphate + H2O <=> 6-Phospho-D-gluconate (R02035, EC 3.1.1.31). Catalysed by 6-phosphogluconolactonase: 129802113.
  6-Phospho-D-gluconate <=> D-Ribulose 5-phosphate. 6-Phospho-D-gluconate + NADP+ <=> D-Ribulose 5-phosphate + CO2 + NADPH + H+ (R01528, EC 1.1.1.44). Catalysed by 6-phosphogluconate dehydrogenase: Pgd (129803586).
  6-Phospho-D-gluconate <=> D-Ribulose 5-phosphate. 6-Phospho-D-gluconate + NAD+ <=> D-Ribulose 5-phosphate + CO2 + NADH + H+ (R10221, EC 1.1.1.343). Catalysed by 6-phosphogluconate dehydrogenase: Pgd.
  beta-D-Glucose 6-phosphate <=> D-Glucono-1,5-lactone 6-phosphate. beta-D-Glucose 6-phosphate + NAD+ <=> D-Glucono-1,5-lactone 6-phosphate + NADH + H+ (R10907, EC 1.1.1.363). Catalysed by glucose-6-phosphate 1-dehydrogenase: Zw.
  alpha-D-Glucose 6-phosphate <=> beta-D-Fructose 6-phosphate (R02740, EC 5.3.1.9). Catalysed by glucose-6-phosphate isomerase: Pgi.
  alpha-D-Glucose 6-phosphate <=> D-Fructose 6-phosphate (R13199, EC 5.3.1.9). Catalysed by glucose-6-phosphate isomerase: Pgi.
  D-Glucose 1-phosphate <=> D-Glucose 6-phosphate (R08639, EC 5.4.2.2). Catalysed by phosphoglucomutase: Pgm1.
  D-Glucose 6-phosphate <=> D-Glucose. D-Glucose 6-phosphate + H2O <=> D-Glucose + Orthophosphate (R00303, EC 3.1.3.9). Catalysed by glucose-6-phosphatase: G6P (129802612).
  D-Glucose 6-phosphate <=> D-Fructose 6-phosphate (R00771, EC 5.3.1.9). Catalysed by glucose-6-phosphate isomerase: Pgi.
  D-Glucose 6-phosphate <=> 1D-myo-Inositol 3-phosphate (R07324, EC 5.5.1.4). Catalysed by myo-inositol-1-phosphate synthase: Inos (129801943).
  Starch <=> D-Glucose 1-phosphate. Starch + Orthophosphate <=> Amylose + D-Glucose 1-phosphate (R02111, EC 2.4.1.1). Catalysed by glycogen phosphorylase: 129807314; glycogen debranching enzyme: 129798316.
  Starch <=> Maltose + Dextrin. Starch <=> Dextrin + Maltose (R02112, EC 3.2.1.1). Catalysed by alpha-amylase: 129802063.
  Maltodextrin <=> Maltose. Maltodextrin + H2O <=> Maltose (R11262, EC 3.2.1.1). Catalysed by alpha-amylase: 129802063.
  alpha,alpha-Trehalose <=> D-Glucose. alpha,alpha-Trehalose + H2O <=> 2 D-Glucose (R00010, EC 3.2.1.28). Catalysed by alpha,alpha-trehalase: 129803011.
  Succinate <=> Succinyl-CoA. GTP + Succinate + CoA <=> GDP + Orthophosphate + Succinyl-CoA (R00432, EC 6.2.1.4). Catalysed by succinyl-CoA synthetase alpha subunit: Scsalpha1 (129802504); succinyl-CoA synthetase beta subunit: ScsbetaG (129807761).
  Succinate <=> Succinyl-CoA. ITP + Succinate + CoA <=> IDP + Orthophosphate + Succinyl-CoA (R00727, EC 6.2.1.4). Catalysed by succinyl-CoA synthetase alpha subunit: Scsalpha1; succinyl-CoA synthetase beta subunit: ScsbetaG.
  Succinate <=> Fumarate. Quinone + Succinate <=> Hydroquinone + Fumarate (R02164, EC 1.3.5.1). Catalysed by succinate dehydrogenase (ubiquinone) flavoprotein subunit: SdhA (129801779); succinate dehydrogenase (ubiquinone) iron-sulfur subunit: SdhB (129800870); succinate dehydrogenase (ubiquinone) cytochrome b560 subunit: 129802174; succinate dehydrogenase (ubiquinone) membrane anchor subunit: SdhD (129803811).
  L-Threonine <=> Glycine. L-Threonine <=> Glycine + Acetaldehyde (R00751, EC 4.1.2.48). Catalysed by threonine aldolase: 129803647.
  L-Threonine <=> 2-Oxobutanoate. L-Threonine <=> 2-Oxobutanoate + Ammonia (R00996, EC 4.3.1.19). Catalysed by threonine dehydratase: 129799716, 129799717.
  Fe-coproporphyrin III <=> Coproporphyrin III. Fe-coproporphyrin III + 2 H+ <=> Coproporphyrin III + Fe2+ (R11329, EC 4.99.1.9). Catalysed by protoporphyrin/coproporphyrin ferrochelatase: FeCH.
  Aminofructose 6-phosphate <=> Iminoerythrose 4-phosphate. Aminofructose 6-phosphate + D-Ribose 5-phosphate <=> Iminoerythrose 4-phosphate + Sedoheptulose 7-phosphate (R06590, EC 2.2.1.1). Catalysed by transketolase: 129804202.
  AMP <=> ADP. ATP + AMP <=> 2 ADP (R00127, EC 2.7.4.3). Catalysed by adenylate kinase: Ak6 (129806960).
  AMP <=> IMP. AMP + H2O <=> IMP + Ammonia (R00181, EC 3.5.4.6). Catalysed by AMP deaminase: 129806900.
  IMP <=> 1-(5'-Phosphoribosyl)-5-formamido-4-imidazolecarboxamide. IMP + H2O <=> 1-(5'-Phosphoribosyl)-5-formamido-4-imidazolecarboxamide (R01127, EC 3.5.4.10). Catalysed by phosphoribosylaminoimidazolecarboxamide formyltransferase / IMP cyclohydrolase: 129799615.
  IMP <=> Xanthosine 5'-phosphate. IMP + NAD+ + H2O <=> Xanthosine 5'-phosphate + NADH + H+ (R01130, EC 1.1.1.205). Catalysed by IMP dehydrogenase: ras (129801508).
  Xanthosine 5'-phosphate <=> Xanthosine. Xanthosine 5'-phosphate + H2O <=> Xanthosine + Orthophosphate (R02719, EC 3.1.3.5). Catalysed by 5'-nucleotidase: 129802800.
  Xanthosine <=> Xanthine. Xanthosine + Orthophosphate <=> Xanthine + alpha-D-Ribose 1-phosphate (R02297, EC 2.4.2.1). Catalysed by purine-nucleoside phosphorylase: 129804478.
  AMP <=> ADP. Nucleoside triphosphate + AMP <=> NDP + ADP (R00333, EC 2.7.4.10). Catalysed by nucleoside-triphosphate--adenylate kinase: Ak3 (129807662).
  L-Asparagine <=> L-Aspartate. L-Asparagine + H2O <=> L-Aspartate + Ammonia (R00485, EC 3.5.1.1). Catalysed by L-asparaginase / beta-aspartyl-peptidase: 129807081.
  Sulfate <=> Adenylyl sulfate. ATP + Sulfate <=> Diphosphate + Adenylyl sulfate (R00529, EC 2.7.7.4). Catalysed by 3'-phosphoadenosine 5'-phosphosulfate synthase: Papss (129806689).
  L-Asparagine <=> L-Aspartate. ATP + L-Aspartate + L-Glutamine + H2O <=> AMP + Diphosphate + L-Asparagine + L-Glutamate (R00578, EC 6.3.5.4). Catalysed by asparagine synthase (glutamine-hydrolysing): AsnS (129809781).
  (S)-Lactate <=> Pyruvate. (S)-Lactate + NAD+ <=> Pyruvate + NADH + H+ (R00703, EC 1.1.1.27). Catalysed by L-lactate dehydrogenase: 129797876.
  Ethanol <=> Acetaldehyde. Ethanol + NADP+ <=> Acetaldehyde + NADPH + H+ (R00746, EC 1.1.1.2). Catalysed by alcohol dehydrogenase (NADP+): 129809940.
  Ethanol <=> Acetaldehyde. Ethanol + NAD+ <=> Acetaldehyde + NADH + H+ (R00754, EC 1.1.1.1). Catalysed by S-(hydroxymethyl)glutathione dehydrogenase / alcohol dehydrogenase: Fdh (129804521).
  L-Leucine <=> 4-Methyl-2-oxopentanoate. L-Leucine + 2-Oxoglutarate <=> 4-Methyl-2-oxopentanoate + L-Glutamate (R01090, EC 2.6.1.42). Catalysed by branched-chain amino acid aminotransferase: Bcat.
  Butanoyl-CoA <=> Crotonoyl-CoA. Butanoyl-CoA + FAD <=> FADH2 + Crotonoyl-CoA (R01175, EC 1.3.8.1). Catalysed by butyryl-CoA dehydrogenase: 129806122; short-chain 2-methylacyl-CoA dehydrogenase: 129801347.
  alpha-D-Glucose <=> beta-D-Glucose (R01602, EC 5.1.3.3). Catalysed by aldose 1-epimerase: 129799273.
  beta-D-Glucose <=> beta-D-Glucose 6-phosphate. beta-D-Glucose + ADP <=> beta-D-Glucose 6-phosphate + AMP (R09086, EC 2.7.1.147). Catalysed by ADP-dependent glucokinase: 129798656.
  2-Hexaprenyl-3-methyl-5-hydroxy-6-methoxy-1,4-benzoquinone <=> Ubiquinone-6. 2-Hexaprenyl-3-methyl-5-hydroxy-6-methoxy-1,4-benzoquinone + S-Adenosyl-L-methionine <=> Ubiquinone-6 + S-Adenosyl-L-homocysteine (R02175, EC 2.1.1.64). Catalysed by polyprenyldihydroxybenzoate methyltransferase / 3-demethylubiquinol 3-O-methyltransferase: Coq3.
  Bilirubin <=> Bilirubin beta-diglucuronide. 2 UDP-glucuronate + Bilirubin <=> 2 UDP + Bilirubin beta-diglucuronide (R02389, EC 2.4.1.17). Catalysed by glucuronosyltransferase: 129799934, 129801502, 129801507, 129805342, 129807555.
  (S)-3-Hydroxybutanoyl-CoA <=> Crotonoyl-CoA. (S)-3-Hydroxybutanoyl-CoA <=> Crotonoyl-CoA + H2O (R03026, EC 4.2.1.17). Catalysed by enoyl-CoA hydratase: Echs1 (129802237); enoyl-CoA hydratase / long-chain 3-hydroxyacyl-CoA dehydrogenase: Mtpalpha (129806535).
  (S)-2-Methylbutanoyl-CoA <=> 2-Methylbut-2-enoyl-CoA. (S)-2-Methylbutanoyl-CoA + Acceptor <=> 2-Methylbut-2-enoyl-CoA + Reduced acceptor (R03172, EC 1.3.8.1, 1.3.8.5). Catalysed by butyryl-CoA dehydrogenase: 129806122; short-chain 2-methylacyl-CoA dehydrogenase: 129801347.
  Links (S)-2-Methylbutanoyl-CoA and CoA. (S)-2-Methylbutanoyl-CoA + Enzyme N6-(dihydrolipoyl)lysine <=> CoA + [Dihydrolipoyllysine-residue (2-methylpropanoyl)transferase] S-(2-methylbutanoyl)dihydrolipoyllysine (R03174, EC 2.3.1.168). Catalysed by 2-oxoisovalerate dehydrogenase E2 component (dihydrolipoyl transacylase): Dbct (129806166).
  (2E,6E)-Farnesol <=> 2-trans,6-trans-Farnesal. (2E,6E)-Farnesol + NADP+ <=> 2-trans,6-trans-Farnesal + NADPH + H+ (R03264, EC 1.1.1.216). Catalysed by NADP+-dependent farnesol dehydrogenase: 129802675, 129807882, 129807885, 129807887, 129809533.
  5-Phosphoribosylamine <=> 5'-Phosphoribosylglycinamide. ATP + 5-Phosphoribosylamine + Glycine <=> ADP + Orthophosphate + 5'-Phosphoribosylglycinamide (R04144, EC 6.3.4.13). Catalysed by phosphoribosylamine--glycine ligase / phosphoribosylglycinamide formyltransferase / phosphoribosylformylglycinamidine cyclo-ligase: Gart (129804667).
  5'-Phosphoribosylglycinamide <=> 5'-Phosphoribosyl-N-formylglycinamide. 10-Formyltetrahydrofolate + 5'-Phosphoribosylglycinamide <=> Tetrahydrofolate + 5'-Phosphoribosyl-N-formylglycinamide (R04325, EC 2.1.2.2). Catalysed by phosphoribosylamine--glycine ligase / phosphoribosylglycinamide formyltransferase / phosphoribosylformylglycinamidine cyclo-ligase: Gart.
  5'-Phosphoribosyl-N-formylglycinamide <=> 2-(Formamido)-N1-(5'-phosphoribosyl)acetamidine. ATP + 5'-Phosphoribosyl-N-formylglycinamide + L-Glutamine + H2O <=> ADP + Orthophosphate + 2-(Formamido)-N1-(5'-phosphoribosyl)acetamidine + L-Glutamate (R04463, EC 6.3.5.3). Catalysed by phosphoribosylformylglycinamidine synthase: Pfas (129805572).
  2-(Formamido)-N1-(5'-phosphoribosyl)acetamidine <=> Aminoimidazole ribotide. ATP + 2-(Formamido)-N1-(5'-phosphoribosyl)acetamidine <=> ADP + Orthophosphate + Aminoimidazole ribotide (R04208, EC 6.3.3.1). Catalysed by phosphoribosylamine--glycine ligase / phosphoribosylglycinamide formyltransferase / phosphoribosylformylglycinamidine cyclo-ligase: Gart.
  1-(5-Phospho-D-ribosyl)-5-amino-4-imidazolecarboxylate <=> Aminoimidazole ribotide. 1-(5-Phospho-D-ribosyl)-5-amino-4-imidazolecarboxylate <=> Aminoimidazole ribotide + CO2 (R04209, EC 4.1.1.21). Catalysed by phosphoribosylaminoimidazole carboxylase / phosphoribosylaminoimidazole-succinocarboxamide synthase: Paics (129799420).
  1-(5-Phospho-D-ribosyl)-5-amino-4-imidazolecarboxylate <=> 1-(5'-Phosphoribosyl)-5-amino-4-(N-succinocarboxamide)-imidazole. ATP + 1-(5-Phospho-D-ribosyl)-5-amino-4-imidazolecarboxylate + L-Aspartate <=> ADP + Orthophosphate + 1-(5'-Phosphoribosyl)-5-amino-4-(N-succinocarboxamide)-imidazole (R04591, EC 6.3.2.6). Catalysed by phosphoribosylaminoimidazole carboxylase / phosphoribosylaminoimidazole-succinocarboxamide synthase: Paics.
  1-(5'-Phosphoribosyl)-5-amino-4-(N-succinocarboxamide)-imidazole <=> 1-(5'-Phosphoribosyl)-5-amino-4-imidazolecarboxamide. 1-(5'-Phosphoribosyl)-5-amino-4-(N-succinocarboxamide)-imidazole <=> Fumarate + 1-(5'-Phosphoribosyl)-5-amino-4-imidazolecarboxamide (R04559, EC 4.3.2.2). Catalysed by adenylosuccinate lyase: Adsl (129799705).
  1-(5'-Phosphoribosyl)-5-amino-4-imidazolecarboxamide <=> 1-(5'-Phosphoribosyl)-5-formamido-4-imidazolecarboxamide. 10-Formyltetrahydrofolate + 1-(5'-Phosphoribosyl)-5-amino-4-imidazolecarboxamide <=> Tetrahydrofolate + 1-(5'-Phosphoribosyl)-5-formamido-4-imidazolecarboxamide (R04560, EC 2.1.2.3). Catalysed by phosphoribosylaminoimidazolecarboxamide formyltransferase / IMP cyclohydrolase: 129799615.
  (2S,3S)-3-Hydroxy-2-methylbutanoyl-CoA <=> 2-Methylacetoacetyl-CoA. (2S,3S)-3-Hydroxy-2-methylbutanoyl-CoA + NAD+ <=> 2-Methylacetoacetyl-CoA + NADH + H+ (R04203, EC 1.1.1.178, 1.1.1.35). Catalysed by 3-hydroxyacyl-CoA dehydrogenase / 3-hydroxy-2-methylbutyryl-CoA dehydrogenase: scu (129807800).
  (2S,3S)-3-Hydroxy-2-methylbutanoyl-CoA <=> 2-Methylbut-2-enoyl-CoA. (2S,3S)-3-Hydroxy-2-methylbutanoyl-CoA <=> 2-Methylbut-2-enoyl-CoA + H2O (R04204, EC 4.2.1.17). Catalysed by enoyl-CoA hydratase: Echs1; enoyl-CoA hydratase / long-chain 3-hydroxyacyl-CoA dehydrogenase: Mtpalpha.
  Lathosterol <=> 7-Dehydrocholesterol. Lathosterol + 2 Ferrocytochrome b5 + Oxygen + 2 H+ <=> 7-Dehydrocholesterol + 2 Ferricytochrome b5 + 2 H2O (R07215, EC 1.14.19.20). Catalysed by Delta7-sterol 5-desaturase: 129805552.
  1,7-Dimethylxanthine <=> 1,7-Dimethyluric acid. 1,7-Dimethylxanthine + Oxygen + H2O <=> 1,7-Dimethyluric acid + Hydrogen peroxide (R07977, EC 1.17.3.2). Catalysed by xanthine dehydrogenase/oxidase: 129800257, 129804238, 129807471.
  alpha-D-Glucose <=> alpha-D-Glucose 6-phosphate. alpha-D-Glucose + ADP <=> alpha-D-Glucose 6-phosphate + AMP (R09085, EC 2.7.1.147). Catalysed by ADP-dependent glucokinase: 129798656.
  Very-long-chain (3R)-3-hydroxyacyl-CoA <=> Very-long-chain 3-oxoacyl-CoA. Very-long-chain (3R)-3-hydroxyacyl-CoA + NADP+ <=> Very-long-chain 3-oxoacyl-CoA + NADPH + H+ (R10826, EC 1.1.1.330). Catalysed by 17beta-estradiol 17-dehydrogenase / very-long-chain 3-oxoacyl-CoA reductase: spidey (129807406).
  Very-long-chain (3R)-3-hydroxyacyl-CoA <=> Very-long-chain trans-2,3-dehydroacyl-CoA. Very-long-chain (3R)-3-hydroxyacyl-CoA <=> Very-long-chain trans-2,3-dehydroacyl-CoA + H2O (R10827, EC 4.2.1.134). Catalysed by very-long-chain (3R)-3-hydroxyacyl-CoA dehydratase: Hacd1 (129804048), Hacd2 (129808759).
  Very-long-chain trans-2,3-dehydroacyl-CoA <=> Very-long-chain acyl-CoA. Very-long-chain acyl-CoA + NADP+ <=> Very-long-chain trans-2,3-dehydroacyl-CoA + NADPH + H+ (R10828, EC 1.3.1.93). Catalysed by very-long-chain enoyl-CoA reductase: Sc2 (129802248).
  UDP-glucose <=> D-Glucose 1-phosphate. UTP + D-Glucose 1-phosphate <=> Diphosphate + UDP-glucose (R00289, EC 2.7.7.9). Catalysed by UTP--glucose-1-phosphate uridylyltransferase: UGP (129806711).
  UDP-glucose <=> Amylose. UDP-glucose + Amylose <=> UDP + Amylose (R00292, EC 2.4.1.11). Catalysed by glycogen synthase: GlyS (129805675).
  Sucrose <=> D-Fructose. Sucrose + H2O <=> D-Fructose + D-Glucose (R00801, EC 3.2.1.20). Catalysed by alpha-glucosidase: 129802935, 129802936, 129804605, 129806017; lysosomal alpha-glucosidase: 129799987.
  UDP-glucose <=> alpha,alpha'-Trehalose 6-phosphate. UDP-glucose + alpha-D-Glucose 6-phosphate <=> UDP + alpha,alpha'-Trehalose 6-phosphate (R02737, EC 2.4.1.15). Catalysed by trehalose 6-phosphate synthase/phosphatase: Tps1 (129805859).
  alpha,alpha'-Trehalose 6-phosphate <=> alpha,alpha-Trehalose. alpha,alpha'-Trehalose 6-phosphate + H2O <=> alpha,alpha-Trehalose + Orthophosphate (R02778, EC 3.1.3.12). Catalysed by trehalose 6-phosphate phosphatase: 129805864; trehalose 6-phosphate synthase/phosphatase: Tps1.
  (S)-3-Methyl-2-oxopentanoic acid + Enzyme N6-(lipoyl)lysine <=> [Dihydrolipoyllysine-residue (2-methylpropanoyl)transferase] S-(2-methylbutanoyl)dihydrolipoyllysine + CO2 (R04225, EC 1.2.4.4). Catalysed by 2-oxoisovalerate dehydrogenase E1 component subunit alpha: BckdhA (129799119); 2-oxoisovalerate dehydrogenase E1 component subunit beta: BckdhB (129801845).
  Episterol + 2 Ferrocytochrome b5 + Oxygen + 2 H+ <=> 5,7,24(28)-Ergostatrienol + 2 Ferricytochrome b5 + 2 H2O (R07505). Catalysed by Delta7-sterol 5-desaturase: 129805552.
  Enzyme N6-(dihydrolipoyl)lysine + NAD+ <=> Enzyme N6-(lipoyl)lysine + NADH + H+ (R07618, EC 1.8.1.4). Catalysed by dihydrolipoyl dehydrogenase: 129803026.

Other genes on the map:
  129806440: Golgi-resident PAP phosphatase [K15759; EC 3.1.3.7]

This pathway is Biosynthesis of secondary metabolites - Phlebotomus papatasi.
KEGG pathway ppap01110

Modules complete in this genome:
  C10-C20 isoprenoid biosynthesis, non-plant eukaryotes (M00367)
  C5 isoprenoid biosynthesis, mevalonate pathway (M00095)
  Heme biosynthesis, animals and fungi, glycine => heme (M00868)
